Glycerophospholipid metabolism in Bacillus cereus VDM053 (part 1 of 2)
Subsystem of AGORA2 Bacillus cereus VDM053, a genome-scale metabolic model of Bacillus cereus VDM053, version 2.01. It holds 203 reactions and 99 genes.

1. 14-methyl-hexa-decanoyl-ACP[acyl-carrier-protein] transferase, EC 2.3.1.180
   14-methyl-hexa-decanoyl-ACP + Coenzyme A <=> acyl carrier protein + fa12coa,Anteiso-C17:0 CoA Anteisoheptadecanoyl-CoA  (cytosol)
   Genes: WP_000516964.1 or IKQ_RS20535

2. 2-methylbutanoyl-CoA[acyl-carrier-protein] transferase, EC 2.3.1.180
   2-methylbutanoyl-CoA(4-) + acyl carrier protein <=> 2-methylbutanoyl-ACP,2-methylbutyryl-ACP + Coenzyme A  (cytosol)
   Genes: WP_000516964.1 or IKQ_RS20535

3. 12-methyl-tetra-decanoyl-ACP[acyl-carrier-protein] transferase, EC 2.3.1.180
   12-methyl-tetra-decanoyl-ACP + Coenzyme A <=> acyl carrier protein + fa4coa,Anteiso-C15:0 CoA Anteisopentadecanoyl-CoA  (cytosol)
   Genes: IKQ_RS20535 or WP_000516964.1

4. 2-methylpropionyl-CoA[acyl-carrier-protein] transferase, EC 2.3.1.180
   acyl carrier protein + isobutyryl-CoA(4-) <=> 2-methylpropionyl-ACP,isobutyryl-ACP + Coenzyme A  (cytosol)
   Genes: IKQ_RS20535 or WP_000516964.1

5. 14-methyl-pentadecanoyl-ACP[acyl-carrier-protein] transferase, EC 2.3.1.180
   14-methyl-pentadecanoyl-ACP + Coenzyme A <=> acyl carrier protein + fa6coa,Iso-C16:0 CoA Isohexadecanoyl-CoA  (cytosol)
   Genes: WP_000516964.1 or IKQ_RS20535

6. 15-methyl-hexa-decanoyl-ACP[acyl-carrier-protein] transferase, EC 2.3.1.180
   15-methyl-hexa-decanoyl-ACP + Coenzyme A <=> acyl carrier protein + fa11coa, Iso-C17:0 CoA Isoheptadecanoyl-CoA  (cytosol)
   Genes: IKQ_RS20535 or WP_000516964.1

7. 13-methyl-tetra-decanoyl-ACP[acyl-carrier-protein] transferase, EC 2.3.1.180
   13-methyl-tetra-decanoyl-ACP + Coenzyme A <=> acyl carrier protein + fa3coa,Iso-C15:0 CoA Isopentadecanoyl-CoA  (cytosol)
   Genes: IKQ_RS20535 or WP_000516964.1

8. 12-methyl-tridecanoyl-ACP[acyl-carrier-protein] transferase, EC 2.3.1.180
   12-methyl-tridecanoyl-ACP + Coenzyme A <=> acyl carrier protein + fa1coa,Iso-C14:0 CoA Isotetradecanoyl-CoA  (cytosol)
   Genes: WP_000516964.1 or IKQ_RS20535

9. 3-methylbutanoyl-CoA[acyl-carrier-protein] transferase, EC 2.3.1.180
   acyl carrier protein + Isovaleryl-CoA <=> 3-methylbutanoyl-ACP,isovaleryl-ACP + Coenzyme A  (cytosol)
   Genes: WP_000516964.1 or IKQ_RS20535

10. hexadecanoyl-ACP[acyl-carrier-protein] transferase, EC 2.3.1.180
   Coenzyme A + Palmitoyl-ACP (n-C16:0ACP) <=> acyl carrier protein + Palmitoyl-CoA (n-C16:0CoA)  (cytosol)
   Genes: WP_000516964.1 or IKQ_RS20535

11. stearyl-ACP[acyl-carrier-protein] transferase, EC 2.3.1.180
   Coenzyme A + Octadecanoyl-ACP (n-C18:0ACP) <=> acyl carrier protein + Stearoyl-CoA (n-C18:0CoA)  (cytosol)
   Genes: IKQ_RS20535 or WP_000516964.1

12. tetradecanoyl-ACP[acyl-carrier-protein] transferase, EC 2.3.1.180
   Coenzyme A + Myristoyl-ACP (n-C14:0ACP) <=> acyl carrier protein + Tetradecanoyl-CoA (n-C14:0CoA)  (cytosol)
   Genes: WP_000516964.1 or IKQ_RS20535

13. myristoyl-1-acylglycerol-3-phosphate O-acyltransferase, EC 2.3.1.51
   1-tetradecanoyl-sn-glycerol 3-phosphate + Tetradecanoyl-CoA (n-C14:0CoA) => Coenzyme A + 1,2-ditetradecanoyl-sn-glycerol 3-phosphate  (cytosol)
   Genes: WP_000616567.1 or IKQ_RS00645 or WP_000277793.1 or IKQ_RS12100

14. CDP-diacylglycerol synthetase (n-C14:0), EC 2.7.7.41
   CTP + proton + 1,2-ditetradecanoyl-sn-glycerol 3-phosphate => CDP-1,2-ditetradecanoylglycerol + Diphosphate  (cytosol)
   Genes: WP_000813576.1 or IKQ_RS20385

15. Phosphatidylglycerol synthase (n-C14:0), EC 2.7.8.5
   CDP-1,2-ditetradecanoylglycerol + Glycerol 3-phosphate => CMP + proton + Phosphatidylglycerophosphate (ditetradecanoyl, n-C14:0)  (cytosol)
   Genes: IKQ_RS19955 or WP_001052978.1

16. phosphatidylglycerol phosphate phosphatase (n-C14:0), EC 3.1.3.27
   Water + Phosphatidylglycerophosphate (ditetradecanoyl, n-C14:0) => Phosphatidylglycerol (ditetradecanoyl, n-C14:0) + hydrogenphosphate  (cytosol)
   Genes: WP_000665100.1 or (IKQ_RS12410 or IKQ_RS25025 or WP_016129318.1 or IKQ_RS07650)

17. myristoyl-cardiolipin synthase, EC 2.7.8.-
   2 Phosphatidylglycerol (ditetradecanoyl, n-C14:0) <=> cardiolipin (tetratetradecanoyl, n-C14:0) + Glycerol  (cytosol)
   Genes: IKQ_RS11240 or IKQ_RS04290 or IKQ_RS07205 or IKQ_RS29855 or IKQ_RS09970 or IKQ_RS06180

18. palmitoyl-cardiolipin synthase, EC 2.7.8.-
   2 Phosphatidylglycerol (dihexadecanoyl, n-C16:0) <=> cardiolipin (tetrahexadecanoyl, n-C16:0) + Glycerol  (cytosol)
   Genes: IKQ_RS06180 or IKQ_RS11240 or IKQ_RS09970 or IKQ_RS29855 or IKQ_RS07205 or IKQ_RS04290

19. stearoyl-cardiolipin synthase, EC 2.7.8.-
   2 Phosphatidylglycerol (dioctadecanoyl, n-C18:0) <=> cardiolipin (tetraoctadecanoyl, n-C18:0) + Glycerol  (cytosol)
   Genes: IKQ_RS11240 or IKQ_RS04290 or IKQ_RS09970 or IKQ_RS29855 or IKQ_RS07205 or IKQ_RS06180

20. anteisopentadecanoyl-cardiolipin synthase, EC 2.7.8.-
   2 Phosphatidylglycerol (12-methyl-tetradecanoyl, anteiso-C15) <=> cardiolipin (12-methyl-tetradecanoyl, anteiso-C15) + Glycerol  (cytosol)
   Genes: IKQ_RS11240 or IKQ_RS29855 or IKQ_RS09970 or IKQ_RS07205 or IKQ_RS04290 or IKQ_RS06180

21. anteisoheptadecanoyl-cardiolipin synthase, EC 2.7.8.-
   2 Phosphatidylglycerol (14-methyl-hexadecanoyl, anteiso-C17) <=> cardiolipin (14-methyl-hexadecanoyl, anteiso-C17) + Glycerol  (cytosol)
   Genes: IKQ_RS06180 or IKQ_RS04290 or IKQ_RS29855 or IKQ_RS09970 or IKQ_RS07205 or IKQ_RS11240

22. isotetradecanoyl-cardiolipin synthase, EC 2.7.8.-
   2 Phosphatidylglycerol (12-methyltridecanoyl, iso-C14) <=> cardiolipin (12-methyl-tridecanoyl, iso-C14) + Glycerol  (cytosol)
   Genes: IKQ_RS06180 or IKQ_RS04290 or IKQ_RS29855 or IKQ_RS09970 or IKQ_RS07205 or IKQ_RS11240

23. isopentadecanoyl-cardiolipin synthase, EC 2.7.8.-
   2 Phosphatidylglycerol (13-methyltetradecanoyl, iso-C15) <=> cardiolipin (13-methyl-tetradecanoyl, iso-C15) + Glycerol  (cytosol)
   Genes: IKQ_RS06180 or IKQ_RS04290 or IKQ_RS09970 or IKQ_RS29855 or IKQ_RS07205 or IKQ_RS11240

24. isohexadecanoyl-cardiolipin synthase, EC 2.7.8.-
   2 Phosphatidylglycerol (14-methylpentadecanoyl, iso-C16) <=> cardiolipin (14-methyl-pentadecanoyl, iso-C16) + Glycerol  (cytosol)
   Genes: IKQ_RS04290 or IKQ_RS09970 or IKQ_RS29855 or IKQ_RS07205 or IKQ_RS11240 or IKQ_RS06180

25. isoheptadecanoyl-cardiolipin synthase, EC 2.7.8.-
   2 Phosphatidylglycerol (15-methyl-hexadecanoyl, iso-C17) <=> cardiolipin (15-methyl-hexadecanoyl, iso-C17) + Glycerol  (cytosol)
   Genes: IKQ_RS11240 or IKQ_RS29855 or IKQ_RS09970 or IKQ_RS07205 or IKQ_RS04290 or IKQ_RS06180

26. Glycerol Kinase, EC 2.7.1.30
   ATP + Glycerol => ADP + Glycerol 3-phosphate + proton  (cytosol)
   Genes: IKQ_RS06385 or WP_000759979.1

27. glycerol-3-phosphate acyltransferase (C12:0), EC 2.3.1.15
   Dodecanoyl-ACP (n-C12:0ACP) + Glycerol 3-phosphate => 1-acyl-sn-glycerol 3-phosphate(2-) + acyl carrier protein  (cytosol)
   Genes: (WP_000610839.1 or WP_000237189.1) or (IKQ_RS18975 and IKQ_RS20540)

28. 1-tetradecanoyl-sn-glycerol 3-phosphate O-acyltransferase (n-C12:0), EC 2.3.1.51
   1-acyl-sn-glycerol 3-phosphate(2-) + Dodecanoyl-ACP (n-C12:0ACP) => acyl carrier protein + 1,2-didodecanoyl-sn-glycerol 3-phosphate  (cytosol)
   Genes: IKQ_RS00645 or WP_000616567.1 or WP_000277793.1 or IKQ_RS12100

29. CDP-diacylglycerol synthetase (n-C12:0), EC 2.7.7.41
   CTP + proton + 1,2-didodecanoyl-sn-glycerol 3-phosphate => CDP-1,2-didodecanoylglycerol + Diphosphate  (cytosol)
   Genes: IKQ_RS20385 or WP_000813576.1

30. Phosphatidylglycerol synthase (n-C12:0), EC 2.7.8.5
   CDP-1,2-didodecanoylglycerol + Glycerol 3-phosphate => CMP + proton + Phosphatidylglycerophosphate (didodecanoyl, n-C12:0)  (cytosol)
   Genes: WP_001052978.1 or IKQ_RS19955

31. phosphatidylglycerol phosphate phosphatase (n-C14:0), EC 3.1.3.27
   Water + Phosphatidylglycerophosphate (didodecanoyl, n-C12:0) => Phosphatidylglycerol (didodecanoyl, n-C12:0) + hydrogenphosphate  (cytosol)
   Genes: WP_000665100.1 or (IKQ_RS12410 or IKQ_RS07650 or WP_016129318.1 or IKQ_RS25025)

32. Phosphatidylserine syntase (n-C12:0), EC 2.7.8.8
   CDP-1,2-didodecanoylglycerol + L-serine => CMP + proton + phosphatidylserine (didodecanoyl, n-C12:0)  (cytosol)
   Genes: IKQ_RS26830 or WP_016130638.1 or IKQ_RS05985 or IKQ_RS16840 or IKQ_RS14205 or IKQ_RS08315 or WP_033670206.1 or WP_000120448.1 or WP_000285415.1 or WP_016129535.1

33. Phosphatidylserine decarboxylase (n-C12:0), EC 4.1.1.65
   proton + phosphatidylserine (didodecanoyl, n-C12:0) => Carbon dioxide + phosphatidylethanolamine (didodecanoyl, n-C12:0)  (cytosol)
   Genes: WP_016130267.1 or IKQ_RS22990

34. Lysophospholipase L1 (2-acylglycerophosphotidate, n-C12:0), EC 3.1.1.5
   1-acyl-sn-glycerol 3-phosphate(2-) + Water => laurate + Glycerol 3-phosphate + proton  (cytosol)
   Genes: IKQ_RS25015 or IKQ_RS10250

35. glycerol-3-phosphate acyltransferase (C14:0), EC 2.3.1.15
   Glycerol 3-phosphate + Myristoyl-ACP (n-C14:0ACP) => 1-tetradecanoyl-sn-glycerol 3-phosphate + acyl carrier protein  (cytosol)
   Genes: (WP_000237189.1 or WP_000610839.1) or (IKQ_RS20540 and IKQ_RS18975)

36. 1-tetradecanoyl-sn-glycerol 3-phosphate O-acyltransferase (n-C14:0), EC 2.3.1.51
   1-tetradecanoyl-sn-glycerol 3-phosphate + Myristoyl-ACP (n-C14:0ACP) => acyl carrier protein + 1,2-ditetradecanoyl-sn-glycerol 3-phosphate  (cytosol)
   Genes: IKQ_RS00645 or WP_000616567.1 or WP_000277793.1 or IKQ_RS12100

37. Lysophospholipase L1 (2-acylglycerophosphotidate, n-C14:0), EC 3.1.1.5
   1-tetradecanoyl-sn-glycerol 3-phosphate + Water => Glycerol 3-phosphate + proton + tetradecanoate (n-C14:0)  (cytosol)
   Genes: IKQ_RS25015 or IKQ_RS10250

38. glycerol-3-phosphate acyltransferase (C14:1), EC 2.3.1.15
   Glycerol 3-phosphate + cis-tetradec-7-enoyl-[acyl-carrier protein] (n-C14:1) => 1-tetradec-7-enoyl-sn-glycerol 3-phosphate + acyl carrier protein  (cytosol)
   Genes: (WP_000237189.1 or WP_000610839.1) or (IKQ_RS18975 and IKQ_RS20540)

39. 1-tetradec-7-enoyl-sn-glycerol 3-phosphate O-acyltransferase (n-C14:1), EC 2.3.1.51
   1-tetradec-7-enoyl-sn-glycerol 3-phosphate + cis-tetradec-7-enoyl-[acyl-carrier protein] (n-C14:1) => acyl carrier protein + 1,2-ditetradec-7-enoyl-sn-glycerol 3-phosphate  (cytosol)
   Genes: IKQ_RS12100 or WP_000277793.1 or IKQ_RS00645 or WP_000616567.1

40. CDP-diacylglycerol synthetase (n-C14:1), EC 2.7.7.41
   CTP + proton + 1,2-ditetradec-7-enoyl-sn-glycerol 3-phosphate => CDP-1,2-ditetradec-7-enoylglycerol + Diphosphate  (cytosol)
   Genes: IKQ_RS20385 or WP_000813576.1

41. Phosphatidylglycerol synthase (n-C14:1), EC 2.7.8.5
   CDP-1,2-ditetradec-7-enoylglycerol + Glycerol 3-phosphate => CMP + proton + Phosphatidylglycerophosphate (ditetradec-7-enoyl, n-C14:1)  (cytosol)
   Genes: IKQ_RS19955 or WP_001052978.1

42. phosphatidylglycerol phosphate phosphatase (n-C14:1), EC 3.1.3.27
   Water + Phosphatidylglycerophosphate (ditetradec-7-enoyl, n-C14:1) => Phosphatidylglycerol (ditetradec-7-enoyl, n-C14:1) + hydrogenphosphate  (cytosol)
   Genes: WP_000665100.1 or (IKQ_RS12410 or IKQ_RS25025 or IKQ_RS07650 or WP_016129318.1)

43. Phosphatidylserine syntase (n-C14:1), EC 2.7.8.8
   CDP-1,2-ditetradec-7-enoylglycerol + L-serine => CMP + proton + phosphatidylserine (ditetradec-7-enoyl, n-C14:1)  (cytosol)
   Genes: WP_016129535.1 or WP_033670206.1 or IKQ_RS08315 or WP_000285415.1 or WP_000120448.1 or IKQ_RS16840 or IKQ_RS05985 or IKQ_RS14205 or IKQ_RS26830 or WP_016130638.1

44. Phosphatidylserine decarboxylase (n-C14:1), EC 4.1.1.65
   proton + phosphatidylserine (ditetradec-7-enoyl, n-C14:1) => Carbon dioxide + phosphatidylethanolamine (ditetradec-7-enoyl, n-C14:1)  (cytosol)
   Genes: WP_016130267.1 or IKQ_RS22990

45. Lysophospholipase L1 (2-acylglycerophosphotidate, n-C14:1), EC 3.1.1.5
   1-tetradec-7-enoyl-sn-glycerol 3-phosphate + Water => Glycerol 3-phosphate + proton + tetradecenoate (n-C14:1)  (cytosol)
   Genes: IKQ_RS10250 or IKQ_RS25015

46. glycerol-3-phosphate acyltransferase (C16:0), EC 2.3.1.15
   Glycerol 3-phosphate + Palmitoyl-ACP (n-C16:0ACP) => 1-hexadecanoyl-sn-glycerol 3-phosphate + acyl carrier protein  (cytosol)
   Genes: (WP_000237189.1 or WP_000610839.1) or (IKQ_RS20540 and IKQ_RS18975)

47. palmitoyl-1-acylglycerol-3-phosphate O-acyltransferase, EC 2.3.1.51
   1-hexadecanoyl-sn-glycerol 3-phosphate + Palmitoyl-CoA (n-C16:0CoA) => Coenzyme A + 1,2-dihexadecanoyl-sn-glycerol 3-phosphate  (cytosol)
   Genes: WP_000277793.1 or IKQ_RS12100 or WP_000616567.1 or IKQ_RS00645

48. CDP-diacylglycerol synthetase (n-C16:0), EC 2.7.7.41
   CTP + proton + 1,2-dihexadecanoyl-sn-glycerol 3-phosphate => CDP-1,2-dihexadecanoylglycerol + Diphosphate  (cytosol)
   Genes: WP_000813576.1 or IKQ_RS20385

49. Phosphatidylglycerol synthase (n-C16:0), EC 2.7.8.5
   CDP-1,2-dihexadecanoylglycerol + Glycerol 3-phosphate => CMP + proton + Phosphatidylglycerophosphate (dihexadecanoyl, n-C16:0)  (cytosol)
   Genes: IKQ_RS19955 or WP_001052978.1

50. phosphatidylglycerol phosphate phosphatase (n-C16:0), EC 3.1.3.27
   Water + Phosphatidylglycerophosphate (dihexadecanoyl, n-C16:0) => Phosphatidylglycerol (dihexadecanoyl, n-C16:0) + hydrogenphosphate  (cytosol)
   Genes: WP_000665100.1 or (IKQ_RS12410 or IKQ_RS07650 or WP_016129318.1 or IKQ_RS25025)

51. Phosphatidylserine syntase (n-C16:0), EC 2.7.8.8
   CDP-1,2-dihexadecanoylglycerol + L-serine => CMP + proton + phosphatidylserine (dihexadecanoyl, n-C16:0)  (cytosol)
   Genes: WP_000285415.1 or WP_000120448.1 or WP_033670206.1 or IKQ_RS08315 or WP_016129535.1 or WP_016130638.1 or IKQ_RS26830 or IKQ_RS14205 or IKQ_RS16840 or IKQ_RS05985

52. Phosphatidylserine decarboxylase (n-C16:0), EC 4.1.1.65
   proton + phosphatidylserine (dihexadecanoyl, n-C16:0) => Carbon dioxide + phosphatidylethanolamine (dihexadecanoyl, n-C16:0)  (cytosol)
   Genes: WP_016130267.1 or IKQ_RS22990

53. 1-hexadecanoyl-sn-glycerol 3-phosphate O-acyltransferase (n-C16:0), EC 2.3.1.51
   1-hexadecanoyl-sn-glycerol 3-phosphate + Palmitoyl-ACP (n-C16:0ACP) => acyl carrier protein + 1,2-dihexadecanoyl-sn-glycerol 3-phosphate  (cytosol)
   Genes: WP_000277793.1 or IKQ_RS12100 or WP_000616567.1 or IKQ_RS00645

54. Lysophospholipase L1 (2-acylglycerophosphotidate, n-C16:0), EC 3.1.1.5
   1-hexadecanoyl-sn-glycerol 3-phosphate + Water => Glycerol 3-phosphate + proton + Hexadecanoate (n-C16:0)  (cytosol)
   Genes: IKQ_RS10250 or IKQ_RS25015

55. glycerol-3-phosphate acyltransferase (C16:1), EC 2.3.1.15
   Glycerol 3-phosphate + cis-hexadec-9-enoyl-[acyl-carrier protein] (n-C16:1) => 1-hexadec-9-enoyl-sn-glycerol 3-phosphate + acyl carrier protein  (cytosol)
   Genes: (WP_000610839.1 or WP_000237189.1) or (IKQ_RS18975 and IKQ_RS20540)

56. 1-hexadec-7-enoyl-sn-glycerol 3-phosphate O-acyltransferase (n-C16:1), EC 2.3.1.51
   1-hexadec-9-enoyl-sn-glycerol 3-phosphate + cis-hexadec-9-enoyl-[acyl-carrier protein] (n-C16:1) => acyl carrier protein + 1,2-dihexadec-9-enoyl-sn-glycerol 3-phosphate  (cytosol)
   Genes: IKQ_RS00645 or WP_000616567.1 or WP_000277793.1 or IKQ_RS12100

57. CDP-diacylglycerol synthetase (n-C16:1), EC 2.7.7.41
   CTP + proton + 1,2-dihexadec-9-enoyl-sn-glycerol 3-phosphate => CDP-1,2-dihexadec-9-enoylglycerol + Diphosphate  (cytosol)
   Genes: IKQ_RS20385 or WP_000813576.1

58. Phosphatidylglycerol synthase (n-C16:1), EC 2.7.8.5
   CDP-1,2-dihexadec-9-enoylglycerol + Glycerol 3-phosphate => CMP + proton + Phosphatidylglycerophosphate (dihexadec-9-enoyl, n-C16:1)  (cytosol)
   Genes: WP_001052978.1 or IKQ_RS19955

59. phosphatidylglycerol phosphate phosphatase (n-C16:1), EC 3.1.3.27
   Water + Phosphatidylglycerophosphate (dihexadec-9-enoyl, n-C16:1) => Phosphatidylglycerol (dihexadec-9-enoyl, n-C16:1) + hydrogenphosphate  (cytosol)
   Genes: WP_000665100.1 or (IKQ_RS07650 or WP_016129318.1 or IKQ_RS25025 or IKQ_RS12410)

60. Phosphatidylserine syntase (n-C16:1), EC 2.7.8.8
   CDP-1,2-dihexadec-9-enoylglycerol + L-serine => CMP + proton + phosphatidylserine (dihexadec-9-enoyl, n-C16:1)  (cytosol)
   Genes: IKQ_RS05985 or IKQ_RS16840 or IKQ_RS14205 or IKQ_RS26830 or WP_016130638.1 or WP_016129535.1 or IKQ_RS08315 or WP_033670206.1 or WP_000120448.1 or WP_000285415.1

61. Phosphatidylserine decarboxylase (n-C16:1), EC 4.1.1.65
   proton + phosphatidylserine (dihexadec-9-enoyl, n-C16:1) => Carbon dioxide + phosphatidylethanolamine (dihexadec-9enoyl, n-C16:1)  (cytosol)
   Genes: IKQ_RS22990 or WP_016130267.1

62. Lysophospholipase L1 (2-acylglycerophosphotidate, n-C16:1), EC 3.1.1.5
   1-hexadec-9-enoyl-sn-glycerol 3-phosphate + Water => Glycerol 3-phosphate + proton + Hexadecenoate (n-C16:1)  (cytosol)
   Genes: IKQ_RS10250 or IKQ_RS25015

63. glycerol-3-phosphate acyltransferase (C18:0), EC 2.3.1.15
   Glycerol 3-phosphate + Octadecanoyl-ACP (n-C18:0ACP) => 1-octadecanoyl-sn-glycerol 3-phosphate + acyl carrier protein  (cytosol)
   Genes: (WP_000610839.1 or WP_000237189.1) or (IKQ_RS20540 and IKQ_RS18975)

64. stearoyl-1-acylglycerol-3-phosphate O-acyltransferase, EC 2.3.1.51
   1-octadecanoyl-sn-glycerol 3-phosphate + Stearoyl-CoA (n-C18:0CoA) => Coenzyme A + 1,2-dioctadecanoyl-sn-glycerol 3-phosphate  (cytosol)
   Genes: WP_000616567.1 or IKQ_RS00645 or WP_000277793.1 or IKQ_RS12100

65. CDP-diacylglycerol synthetase (n-C18:0), EC 2.7.7.41
   CTP + proton + 1,2-dioctadecanoyl-sn-glycerol 3-phosphate => CDP-1,2-dioctadecanoylglycerol + Diphosphate  (cytosol)
   Genes: WP_000813576.1 or IKQ_RS20385

66. Phosphatidylglycerol synthase (n-C18:0), EC 2.7.8.5
   CDP-1,2-dioctadecanoylglycerol + Glycerol 3-phosphate => CMP + proton + Phosphatidylglycerophosphate (dioctadecanoyl, n-C18:0)  (cytosol)
   Genes: WP_001052978.1 or IKQ_RS19955

67. phosphatidylglycerol phosphate phosphatase (n-C18:0), EC 3.1.3.27
   Water + Phosphatidylglycerophosphate (dioctadecanoyl, n-C18:0) => Phosphatidylglycerol (dioctadecanoyl, n-C18:0) + hydrogenphosphate  (cytosol)
   Genes: WP_000665100.1 or (IKQ_RS07650 or WP_016129318.1 or IKQ_RS25025 or IKQ_RS12410)

68. Phosphatidylserine syntase (n-C18:0), EC 2.7.8.8
   CDP-1,2-dioctadecanoylglycerol + L-serine => CMP + proton + phosphatidylserine (dioctadecanoyl, n-C18:0)  (cytosol)
   Genes: IKQ_RS26830 or WP_016130638.1 or IKQ_RS05985 or IKQ_RS16840 or IKQ_RS14205 or IKQ_RS08315 or WP_033670206.1 or WP_000120448.1 or WP_000285415.1 or WP_016129535.1

69. Phosphatidylserine decarboxylase (n-C18:0), EC 4.1.1.65
   proton + phosphatidylserine (dioctadecanoyl, n-C18:0) => Carbon dioxide + phosphatidylethanolamine (dioctadecanoyl, n-C18:0)  (cytosol)
   Genes: WP_016130267.1 or IKQ_RS22990

70. Phosphatidate phosphatase (n-C18:0), EC 3.1.3.4
   Water + 1,2-dioctadecanoyl-sn-glycerol 3-phosphate => 1,2-Diacyl-sn-glycerol (dioctadecanoyl, n-C18:0) + hydrogenphosphate  (cytosol)

71. diacylglycerol kinase (n-C18:0), EC 2.7.1.107
   1,2-Diacyl-sn-glycerol (dioctadecanoyl, n-C18:0) + ATP => ADP + proton + 1,2-dioctadecanoyl-sn-glycerol 3-phosphate  (cytosol)
   Genes: IKQ_RS22810 or WP_000085843.1 or WP_000977668.1 or WP_000715486.1

72. 1-octadecanoyl-sn-glycerol 3-phosphate O-acyltransferase (n-C18:0), EC 2.3.1.51
   1-octadecanoyl-sn-glycerol 3-phosphate + Octadecanoyl-ACP (n-C18:0ACP) => acyl carrier protein + 1,2-dioctadecanoyl-sn-glycerol 3-phosphate  (cytosol)
   Genes: WP_000616567.1 or IKQ_RS00645 or IKQ_RS12100 or WP_000277793.1

73. Lysophospholipase L1 (2-acylglycerophosphotidate, n-C18:0), EC 3.1.1.5
   1-octadecanoyl-sn-glycerol 3-phosphate + Water => Glycerol 3-phosphate + proton + octadecanoate (n-C18:0)  (cytosol)
   Genes: IKQ_RS25015 or IKQ_RS10250

74. glycerol-3-phosphate acyltransferase (C18:1), EC 2.3.1.15
   Glycerol 3-phosphate + cis-octadec-11-enoyl-[acyl-carrier protein] (n-C18:1) => 1-octadec-11-enoyl-sn-glycerol 3-phosphate + acyl carrier protein  (cytosol)
   Genes: (WP_000237189.1 or WP_000610839.1) or (IKQ_RS20540 and IKQ_RS18975)

75. 1-octadec-7-enoyl-sn-glycerol 3-phosphate O-acyltransferase (n-C18:1), EC 2.3.1.51
   1-octadec-11-enoyl-sn-glycerol 3-phosphate + cis-octadec-11-enoyl-[acyl-carrier protein] (n-C18:1) => acyl carrier protein + 1,2-dioctadec-11-enoyl-sn-glycerol 3-phosphate  (cytosol)
   Genes: WP_000616567.1 or IKQ_RS00645 or WP_000277793.1 or IKQ_RS12100

76. CDP-diacylglycerol synthetase (n-C18:1), EC 2.7.7.41
   CTP + proton + 1,2-dioctadec-11-enoyl-sn-glycerol 3-phosphate => CDP-1,2-dioctadec-11-enoylglycerol + Diphosphate  (cytosol)
   Genes: IKQ_RS20385 or WP_000813576.1

77. Phosphatidylglycerol synthase (n-C18:1), EC 2.7.8.5
   CDP-1,2-dioctadec-11-enoylglycerol + Glycerol 3-phosphate => CMP + proton + Phosphatidylglycerophosphate (dioctadec-11-enoyl, n-C18:1)  (cytosol)
   Genes: WP_001052978.1 or IKQ_RS19955

78. phosphatidylglycerol phosphate phosphatase (n-C18:1), EC 3.1.3.27
   Water + Phosphatidylglycerophosphate (dioctadec-11-enoyl, n-C18:1) => Phosphatidylglycerol (dioctadec-11-enoyl, n-C18:1) + hydrogenphosphate  (cytosol)
   Genes: WP_000665100.1 or (IKQ_RS12410 or IKQ_RS07650 or WP_016129318.1 or IKQ_RS25025)

79. Phosphatidylserine syntase (n-C18:1), EC 2.7.8.8
   CDP-1,2-dioctadec-11-enoylglycerol + L-serine => CMP + proton + phosphatidylserine (dioctadec-11-enoyl, n-C18:1)  (cytosol)
   Genes: WP_016130638.1 or IKQ_RS26830 or IKQ_RS16840 or IKQ_RS05985 or IKQ_RS14205 or WP_000120448.1 or WP_000285415.1 or IKQ_RS08315 or WP_033670206.1 or WP_016129535.1

80. Phosphatidylserine decarboxylase (n-C18:1), EC 4.1.1.65
   proton + phosphatidylserine (dioctadec-11-enoyl, n-C18:1) => Carbon dioxide + phosphatidylethanolamine (dioctadec-11-enoyl, n-C18:1)  (cytosol)
   Genes: IKQ_RS22990 or WP_016130267.1

81. Lysophospholipase L1 (2-acylglycerophosphotidate, n-C18:1), EC 3.1.1.5
   1-octadec-11-enoyl-sn-glycerol 3-phosphate + Water => Glycerol 3-phosphate + proton + octadecenoate (n-C18:1)  (cytosol)
   Genes: IKQ_RS10250 or IKQ_RS25015

82. anteisopentadecanoyl-glycerol-3-phosphate O-acyltransferase, EC 2.3.1.15
   fa4coa,Anteiso-C15:0 CoA Anteisopentadecanoyl-CoA + Glycerol 3-phosphate + proton => 1-anteisopentadecanoyl-sn-glycerol 3-phosphate (12-methyl-tetradecanoyl, anteiso-C15) + Coenzyme A  (cytosol)
   Genes: (WP_000610839.1 or WP_000237189.1) or (IKQ_RS18975 and IKQ_RS20540)

83. anteisopentadecanoyl-1-acylglycerol-3-phosphate O-acyltransferase, EC 2.3.1.51
   1-anteisopentadecanoyl-sn-glycerol 3-phosphate (12-methyl-tetradecanoyl, anteiso-C15) + fa4coa,Anteiso-C15:0 CoA Anteisopentadecanoyl-CoA => Coenzyme A + proton + 1,2-dianteisopentadecanoyl-sn-glycerol 3-phosphate (12-methyl-tetradecanoyl, anteiso-C15)  (cytosol)
   Genes: IKQ_RS12100 or WP_000277793.1 or WP_000616567.1 or IKQ_RS00645

84. anteisopentadecanoyl-phosphatidate cytidylyltransferase, EC 2.7.7.41
   CTP + proton + 1,2-dianteisopentadecanoyl-sn-glycerol 3-phosphate (12-methyl-tetradecanoyl, anteiso-C15) => CDP-1,2-dianteisopentadecanoylglycerol (12-methyl-tetradecanoyl, anteiso-C15) + Diphosphate  (cytosol)
   Genes: IKQ_RS20385 or WP_000813576.1

85. anteisopentadecanoyl-CDPdiacylglycerolsn-glycerol-3-phosphate 3-phosphatidyltransferase, EC 2.7.8.5
   CDP-1,2-dianteisopentadecanoylglycerol (12-methyl-tetradecanoyl, anteiso-C15) + Glycerol 3-phosphate => CMP + proton + Phosphatidylglycerophosphate (12-methyl-tetradecanoyl, anteiso-C15)  (cytosol)
   Genes: WP_001052978.1 or IKQ_RS19955

86. anteisopentadecanoyl-Phosphatidylglycerophosphate phosphohydrolase, EC 3.1.3.27
   Water + Phosphatidylglycerophosphate (12-methyl-tetradecanoyl, anteiso-C15) => Phosphatidylglycerol (12-methyl-tetradecanoyl, anteiso-C15) + hydrogenphosphate  (cytosol)
   Genes: WP_000665100.1 or (IKQ_RS12410 or IKQ_RS25025 or IKQ_RS07650 or WP_016129318.1)

87. anteisopentadecanoyl-CDPdiacylglycerol-serine O-phosphatidyltransferase, EC 2.7.8.8
   CDP-1,2-dianteisopentadecanoylglycerol (12-methyl-tetradecanoyl, anteiso-C15) + L-serine => CMP + proton + Phosphatidylserine (12-methyl-tetradecanoyl, anteiso-C15)  (cytosol)
   Genes: WP_016129535.1 or WP_000285415.1 or WP_000120448.1 or WP_033670206.1 or IKQ_RS08315 or IKQ_RS16840 or IKQ_RS14205 or IKQ_RS05985 or WP_016130638.1 or IKQ_RS26830

88. anteisopentadecanoyl-phosphatidylserine decarboxylase, EC 4.1.1.65
   proton + Phosphatidylserine (12-methyl-tetradecanoyl, anteiso-C15) => Carbon dioxide + Phosphatidylethanolamine (12-methyl-tetradecanoyl, anteiso-C15)  (cytosol)
   Genes: WP_016130267.1 or IKQ_RS22990

89. anteisoheptadecanoyl-glycerol-3-phosphate O-acyltransferase, EC 2.3.1.15
   fa12coa,Anteiso-C17:0 CoA Anteisoheptadecanoyl-CoA + Glycerol 3-phosphate => 1-anteisoheptadecanoyl-sn-glycerol 3-phosphate (14-methyl-hexadecanoyl, anteiso-C17) + Coenzyme A  (cytosol)
   Genes: (WP_000610839.1 or WP_000237189.1) or (IKQ_RS20540 and IKQ_RS18975)

90. anteisoheptadecanoyl-1-acylglycerol-3-phosphate O-acyltransferase, EC 2.3.1.51
   1-anteisoheptadecanoyl-sn-glycerol 3-phosphate (14-methyl-hexadecanoyl, anteiso-C17) + fa12coa,Anteiso-C17:0 CoA Anteisoheptadecanoyl-CoA => Coenzyme A + 1,2-dianteisoheptadecanoyl-sn-glycerol 3-phosphate (14-methyl-hexadecanoyl, anteiso-C17)  (cytosol)
   Genes: IKQ_RS12100 or WP_000277793.1 or IKQ_RS00645 or WP_000616567.1

91. anteisoheptadecanoyl-phosphatidate cytidylyltransferase, EC 2.7.7.41
   CTP + proton + 1,2-dianteisoheptadecanoyl-sn-glycerol 3-phosphate (14-methyl-hexadecanoyl, anteiso-C17) => CDP-1,2-dianteisoheptadecanoylglycerol (14-methyl-hexadecanoyl, anteiso-C17) + Diphosphate  (cytosol)
   Genes: IKQ_RS20385 or WP_000813576.1

92. anteisoheptadecanoyl-CDPdiacylglycerolsn-glycerol-3-phosphate 3-phosphatidyltransferase, EC 2.7.8.5
   CDP-1,2-dianteisoheptadecanoylglycerol (14-methyl-hexadecanoyl, anteiso-C17) + Glycerol 3-phosphate => CMP + proton + Phosphatidylglycerophosphate (14-methyl-hexadecanoyl, anteiso-C17)  (cytosol)
   Genes: IKQ_RS19955 or WP_001052978.1

93. anteisoheptadecanoyl-Phosphatidylglycerophosphate phosphohydrolase, EC 3.1.3.27
   Water + Phosphatidylglycerophosphate (14-methyl-hexadecanoyl, anteiso-C17) => Phosphatidylglycerol (14-methyl-hexadecanoyl, anteiso-C17) + hydrogenphosphate  (cytosol)
   Genes: WP_000665100.1 or (IKQ_RS12410 or IKQ_RS07650 or WP_016129318.1 or IKQ_RS25025)

94. anteisoheptadecanoyl-CDPdiacylglycerol-serine O-phosphatidyltransferase, EC 2.7.8.8
   CDP-1,2-dianteisoheptadecanoylglycerol (14-methyl-hexadecanoyl, anteiso-C17) + L-serine => CMP + proton + Phosphatidylserine (14-methyl-hexadecanoyl, anteiso-C17)  (cytosol)
   Genes: WP_016129535.1 or WP_000120448.1 or WP_000285415.1 or IKQ_RS08315 or WP_033670206.1 or IKQ_RS16840 or IKQ_RS05985 or IKQ_RS14205 or WP_016130638.1 or IKQ_RS26830

95. anteisoheptadecanoyl-phosphatidylserine decarboxylase, EC 4.1.1.65
   proton + Phosphatidylserine (14-methyl-hexadecanoyl, anteiso-C17) => Carbon dioxide + Phosphatidylethanolamine (14-methyl-hexadecanoyl, anteiso-C17)  (cytosol)
   Genes: IKQ_RS22990 or WP_016130267.1

96. anteisoheptadecanoyl-phosphatidic acid phosphatase, EC 3.1.3.4
   Water + 1,2-dianteisoheptadecanoyl-sn-glycerol 3-phosphate (14-methyl-hexadecanoyl, anteiso-C17) => 1,2-Dianteisoheptadecanoyl-sn-glycerol + hydrogenphosphate  (cytosol)

97. anteisoheptadecanoyl-UDP-glucosyltransferase (monoglucosyl)
   1,2-Dianteisoheptadecanoyl-sn-glycerol + UDPglucose <=> proton + Monoglucosyl-1,2 dianteisoheptadecanoylglycerol + UDP  (cytosol)
   Genes: IKQ_RS01900

98. anteisoheptadecanoyl-UDP-glucosyltransferase (diglucosyl)
   Monoglucosyl-1,2 dianteisoheptadecanoylglycerol + UDPglucose <=> Diglucosyl-1,2 dianteisoheptadecanoylglycerol + proton + UDP  (cytosol)
   Genes: IKQ_RS01900

99. anteisoheptadecanoyl-Diacylglycerol kinase, EC 2.7.1.107
   1,2-Dianteisoheptadecanoyl-sn-glycerol + ATP => ADP + proton + 1,2-dianteisoheptadecanoyl-sn-glycerol 3-phosphate (14-methyl-hexadecanoyl, anteiso-C17)  (cytosol)
   Genes: WP_000977668.1 or WP_000715486.1 or IKQ_RS22810 or WP_000085843.1

100. isotetradecanoyl-glycerol-3-phosphate O-acyltransferase, EC 2.3.1.15
   Glycerol 3-phosphate + proton + fa1coa,Iso-C14:0 CoA Isotetradecanoyl-CoA => 1-isotetradecanoyl-sn-glycerol 3-phosphate (12-methyl-tridecanoyl, iso-C14) + Coenzyme A  (cytosol)
   Genes: (WP_000237189.1 or WP_000610839.1) or (IKQ_RS20540 and IKQ_RS18975)